# De Novo Triacylglycerol Biosynthesis TG(a-21:0/i-18:0/i-24:0) (SMP0103339, PW104379)

Organism: Mus musculus
Category: Metabolic

## Description
A triglyceride (TG, triacylglycerol, TAG, or triacylglyceride) is an ester derived from glycerol and three fatty acids. Triglycerides are the main constituents of body fat in humans and other animals, as well as vegetable fat. They are also present in the blood to enable the bidirectional transference of adipose fat and blood glucose from the liver, and are a major component of human skin oils (Wikipedia). De novo biosynthesis of triglycerides is also known as the phosphatidic acid pathway, and it is mainly associated with the liver and adipose tissue. All membrane-localized enzymes are coloured dark green in the image. First, dihydroxyacetone phosphate (or glycerone phosphate) from glycolysis is used by the cytosolic enzyme glycerol-3-phosphate dehydrogenase [NAD(+)] to synthesize sn-glycerol 3-phosphate. Second, the mitochondrial outer membrane enzyme glycerol-3-phosphate acyltransferase esterifies an acyl-group to the sn-1 position of sn-glycerol 3-phosphate to form 1-acyl-sn-glycerol 3-phosphate (lysophosphatidic acid or LPA). The next three steps are localized to the endoplasmic reticulum membrane. The enzyme 1-acyl-sn-glycerol-3-phosphate acyltransferase converts LPA into phosphatidic acid (1,2-diacyl-sn-glycerol 3-phosphate) by esterifying an acyl-group to the sn-2 position of the glycerol backbone. Next, magnesium-dependent phosphatidate phosphatase catalyzes the conversion of phosphatidic acid into diacylglycerol. Last, the enzyme diacylglycerol O-acyltransferase synthesizes triacylglycerol from diacylglycerol and a fatty acyl-CoA.

## Steps
1. NADH + Dihydroxyacetone phosphate + Hydrogen Ion => NAD + Glycerol 3-phosphate; catalysed by Glycerol-3-phosphate dehydrogenase [NAD(+)], cytoplasmic (Gpd1)
2. Anteisoheneicosanoyl-CoA + Glycerol 3-phosphate => Coenzyme A + LPA(a-21:0/0:0); catalysed by Glycerol-3-phosphate acyltransferase 1, mitochondrial (Gpam)
3. Transport: LPA(a-21:0/0:0) [Mitochondrial Outer Membrane] => LPA(a-21:0/0:0) [Endoplasmic Reticulum Membrane]
4. Isooctadecanoyl-CoA + LPA(a-21:0/0:0) => Coenzyme A + PA(a-21:0/i-18:0); catalysed by 1-acyl-sn-glycerol-3-phosphate acyltransferase beta (Agpat2)
5. PA(a-21:0/i-18:0) + Water => DG(a-21:0/i-18:0/0:0) + Phosphate; catalysed by Phosphatidate phosphatase LPIN1 (Lpin1)
6. Isotetracosanoyl-CoA + DG(a-21:0/i-18:0/0:0) => Coenzyme A + TG(a-21:0/i-18:0/i-24:0); catalysed by Diacylglycerol O-acyltransferase 1 (Dgat1)

## Linked pathways
Glycolysis via Dihydroxyacetone phosphate

## Proteins
Diacylglycerol O-acyltransferase 1 (Dgat1, Q9Z2A7); Glycerol-3-phosphate acyltransferase 1, mitochondrial (Gpam, Q61586); Phosphatidate phosphatase LPIN1 (Lpin1, Q91ZP3); 1-acyl-sn-glycerol-3-phosphate acyltransferase beta (Agpat2, Q8K3K7); Glycerol-3-phosphate dehydrogenase [NAD(+)], cytoplasmic (Gpd1, P13707)

## Metabolites
Anteisoheneicosanoyl-CoA; Coenzyme A; DG(a-21:0/i-18:0/0:0); Dihydroxyacetone phosphate; Glycerol 3-phosphate; Hydrogen Ion; Isooctadecanoyl-CoA; Isotetracosanoyl-CoA; LPA(a-21:0/0:0); NAD; NADH; PA(a-21:0/i-18:0); Phosphate; TG(a-21:0/i-18:0/i-24:0); Water